# Aminobenzoate degradation - Corynebacterium pseudotuberculosis 48252
KEGG pathway cpse00627
Organism: Corynebacterium pseudotuberculosis 48252 (Prokaryotes > Bacteria > Actinomycetota > Corynebacterium)
The steps and any description are KEGG's general ones. This genome's genes are matched to them by orthology.
Class: Metabolism > Xenobiotics biodegradation and metabolism

[Reactions]
  Benzoyl phosphate => Benzoate. Benzoyl phosphate + H2O <=> Benzoate + Orthophosphate (R01421, EC 3.6.1.7). Catalysed by acylphosphatase: CPTA_01915.
